Cardiolipin Biosynthesis CL(16:0/22:6(4Z,7Z,10Z,13Z,16Z,19Z)/18:0/22:6(4Z,7Z,10Z,13Z,16Z,19Z)) (SMP0027457, PW028334)

Organism: Homo sapiens
Category: Metabolite Pathway / Metabolic

Description:
Cardiolipin (CL) is an important component of the inner mitochondrial membrane where it constitutes about 20% of the total lipid composition. It is essential for the optimal function of numerous enzymes that are involved in mitochondrial energy metabolism. (Wikipedia) Cardiolipin biosynthesis occurs mainly in the mitochondria, but there also exists an alternative synthesis route for CDP-diacylglycerol that takes place in the endoplasmic reticulum. This second route may supplement this pathway. All membrane-localized enzymes are coloured dark green in the image. First, dihydroxyacetone phosphate (or glycerone phosphate) from glycolysis is used by the cytosolic enzyme glycerol-3-phosphate dehydrogenase [NAD(+)] to synthesize sn-glycerol 3-phosphate. Second, the mitochondrial outer membrane enzyme glycerol-3-phosphate acyltransferase esterifies an acyl-group to the sn-1 position of sn-glycerol 3-phosphate to form 1-acyl-sn-glycerol 3-phosphate (lysophosphatidic acid or LPA). Third, the enzyme 1-acyl-sn-glycerol-3-phosphate acyltransferase converts LPA into phosphatidic acid (PA or 1,2-diacyl-sn-glycerol 3-phosphate) by esterifying an acyl-group to the sn-2 position of the glycerol backbone. PA is then transferred to the inner mitochondrial membrane to continue cardiolipin synthesis. Fourth, magnesium-dependent phosphatidate cytidylyltransferase catalyzes the conversion of PA into CDP-diacylglycerol. Fifth, CDP-diacylglycerol--glycerol-3-phosphate 3-phosphatidyltransferase synthesizes phosphatidylglycerophosphate (PGP). Sixth, phosphatidylglycerophosphatase and protein-tyrosine phosphatase dephosphorylates PGP to form phosphatidylglycerol (PG). Last, cardiolipin synthase catalyzes the synthesis of cardiolipin by transferring a phosphatidyl group from a second CDP-diacylglycerol to PG. It requires a divalent metal cation cofactor.

Steps:
1. NADH + Dihydroxyacetone phosphate + Hydrogen Ion => NAD + Glycerol 3-phosphate; enzyme: Glycerol-3-phosphate dehydrogenase [NAD(+)], cytoplasmic (GPD1)
2. Palmityl-CoA + Glycerol 3-phosphate => Coenzyme A + LPA(16:0/0:0); enzyme: Glycerol-3-phosphate acyltransferase 1, mitochondrial (GPAM)
3. Docosahexaenoyl-CoA + LPA(16:0/0:0) => Coenzyme A + PA(16:0/22:6(4Z,7Z,10Z,13Z,16Z,19Z)); enzyme: 1-acyl-sn-glycerol-3-phosphate acyltransferase epsilon (AGPAT5)
4. Cytidine triphosphate + PA(16:0/22:6(4Z,7Z,10Z,13Z,16Z,19Z)) => CDP-DG(16:0/22:6(4Z,7Z,10Z,13Z,16Z,19Z)) + Pyrophosphate; enzyme: Phosphatidate cytidylyltransferase 2 (CDS2); EC 2.7.7.41
5. CDP-DG(16:0/22:6(4Z,7Z,10Z,13Z,16Z,19Z)) + Glycerol 3-phosphate => Cytidine monophosphate + PGP(16:0/22:6(4Z,7Z,10Z,13Z,16Z,19Z)); enzyme: CDP-diacylglycerol--glycerol-3-phosphate 3-phosphatidyltransferase, mitochondrial (PGS1); EC 2.7.8.5
6. Water + PGP(16:0/22:6(4Z,7Z,10Z,13Z,16Z,19Z)) => PG(16:0/22:6(4Z,7Z,10Z,13Z,16Z,19Z)) + Phosphate; enzyme: Phosphatidylglycerophosphatase and protein-tyrosine phosphatase 1 (PTPMT1)
7. CDP-DG(18:0/22:6(4Z,7Z,10Z,13Z,16Z,19Z)) + PG(16:0/22:6(4Z,7Z,10Z,13Z,16Z,19Z)) => Cytidine monophosphate + CL(16:0/22:6(4Z,7Z,10Z,13Z,16Z,19Z)/18:0/22:6(4Z,7Z,10Z,13Z,16Z,19Z)); enzyme: Cardiolipin synthase (CRLS1)

Linked pathways:
Glycolysis via Dihydroxyacetone phosphate

Proteins:
Phosphatidate cytidylyltransferase 2 (CDS2, O95674); Cardiolipin synthase (CRLS1, Q9UJA2); CDP-diacylglycerol--glycerol-3-phosphate 3-phosphatidyltransferase, mitochondrial (PGS1, Q32NB8); Glycerol-3-phosphate acyltransferase 1, mitochondrial (GPAM, Q9HCL2); Glycerol-3-phosphate dehydrogenase [NAD(+)], cytoplasmic (GPD1, P21695); Phosphatidylglycerophosphatase and protein-tyrosine phosphatase 1 (PTPMT1, Q8WUK0); 1-acyl-sn-glycerol-3-phosphate acyltransferase epsilon (AGPAT5, Q9NUQ2)

Metabolites:
CDP-DG(16:0/22:6(4Z,7Z,10Z,13Z,16Z,19Z)); CDP-DG(18:0/22:6(4Z,7Z,10Z,13Z,16Z,19Z)); CL(16:0/22:6(4Z,7Z,10Z,13Z,16Z,19Z)/18:0/22:6(4Z,7Z,10Z,13Z,16Z,19Z)); Coenzyme A; Cytidine monophosphate; Cytidine triphosphate; Dihydroxyacetone phosphate; Docosahexaenoyl-CoA; Glycerol 3-phosphate; Hydrogen Ion; LPA(16:0/0:0); NAD; NADH; PA(16:0/22:6(4Z,7Z,10Z,13Z,16Z,19Z)); PG(16:0/22:6(4Z,7Z,10Z,13Z,16Z,19Z)); PGP(16:0/22:6(4Z,7Z,10Z,13Z,16Z,19Z)); Palmityl-CoA; Phosphate; Pyrophosphate; Water

References:
PMID 16678169, PMID 21173190, PMID 22409430, PMID 18238778, PMID 16460752, PMID 24549054, PMID 7772607, PMID 14702039, PMID 17974005